Pathway: Nucleotide metabolism - Acinetobacter sp. C26M
KEGG pathway accz01232
Organism: Acinetobacter sp. C26M
Derived from the reference map by orthology, which does not show that the pathway is active here.
Only part of this genome's gene assignments is listed here.
Class: Pathway map

[Guanine ribonucleotide degradation, GMP => Urate (module M00959, partly present)]
(1) GMP => Guanosine. GMP + H2O <=> Guanosine + Orthophosphate (R01227, EC 3.1.3.5). Catalysed by 5'/3'-nucleotidase: surE (NDN11_11935).
(2) Guanosine <=> Guanine. Reaction R02147.
(3) Guanine => Xanthine. Guanine + H2O <=> Xanthine + Ammonia (R01676, EC 3.5.4.3). Catalysed by guanine deaminase: guaD (NDN11_18120).
(4) Xanthine => Urate. Reaction R02103 or R02107.

[Further reactions]
  dTMP => dTDP. ATP + dTMP <=> ADP + dTDP (R02094, EC 2.7.4.9). Catalysed by dTMP kinase: tmk (NDN11_06175).
  IMP => Inosine. IMP + H2O <=> Inosine + Orthophosphate (R01126, EC 3.1.3.5). Catalysed by 5'/3'-nucleotidase: surE.
  AMP => Adenosine. AMP + H2O <=> Adenosine + Orthophosphate (R00183, EC 3.1.3.5). Catalysed by 5'/3'-nucleotidase: surE.
  Xanthosine 5'-phosphate => GMP. ATP + Xanthosine 5'-phosphate + Ammonia <=> AMP + Diphosphate + GMP (R01230, EC 6.3.5.2). Catalysed by GMP synthase (glutamine-hydrolysing): guaA (NDN11_17410).
  Xanthosine 5'-phosphate => GMP. ATP + Xanthosine 5'-phosphate + L-Glutamine + H2O <=> AMP + Diphosphate + GMP + L-Glutamate (R01231, EC 6.3.5.2). Catalysed by GMP synthase (glutamine-hydrolysing): guaA.
  Hypoxanthine => IMP. IMP + Diphosphate <=> Hypoxanthine + 5-Phospho-alpha-D-ribose 1-diphosphate (R01132, EC 2.4.2.8). Catalysed by hypoxanthine phosphoribosyltransferase: hpt (NDN11_18125).
  dGMP => Deoxyguanosine. dGMP + H2O <=> Deoxyguanosine + Orthophosphate (R01968, EC 3.1.3.5). Catalysed by 5'/3'-nucleotidase: surE.
  Guanine => GMP. GMP + Diphosphate <=> Guanine + 5-Phospho-alpha-D-ribose 1-diphosphate (R01229, EC 2.4.2.8). Catalysed by hypoxanthine phosphoribosyltransferase: hpt.
  UMP => Uridine. UMP + H2O <=> Uridine + Orthophosphate (R00963, EC 3.1.3.5). Catalysed by 5'/3'-nucleotidase: surE.
  CMP => Cytidine. CMP + H2O <=> Cytidine + Orthophosphate (R00511, EC 3.1.3.5). Catalysed by 5'/3'-nucleotidase: surE.
  dUMP => dUDP. ATP + dUMP <=> ADP + dUDP (R02098, EC 2.7.4.9). Catalysed by dTMP kinase: tmk.
  dUMP => Deoxyuridine. dUMP + H2O <=> Deoxyuridine + Orthophosphate (R02102, EC 3.1.3.5). Catalysed by 5'/3'-nucleotidase: surE.
  dCMP => Deoxycytidine. dCMP + H2O <=> Deoxycytidine + Orthophosphate (R01664, EC 3.1.3.5). Catalysed by 5'/3'-nucleotidase: surE.
  dCTP => dUTP. dCTP + H2O <=> dUTP + Ammonia (R02325, EC 3.5.4.13). Catalysed by dCTP deaminase: dcd (NDN11_03915).
  dTMP => Thymidine. dTMP + H2O <=> Thymidine + Orthophosphate (R01569, EC 3.1.3.5). Catalysed by 5'/3'-nucleotidase: surE.
  Xanthine => Xanthosine 5'-phosphate. Xanthosine 5'-phosphate + Diphosphate <=> Xanthine + 5-Phospho-alpha-D-ribose 1-diphosphate (R02142, EC 2.4.2.8). Catalysed by hypoxanthine phosphoribosyltransferase: hpt.
  Xanthosine 5'-phosphate => Xanthosine. Xanthosine 5'-phosphate + H2O <=> Xanthosine + Orthophosphate (R02719, EC 3.1.3.5). Catalysed by 5'/3'-nucleotidase: surE.
  2'-Deoxyinosine 5'-phosphate => Deoxyinosine. 2'-Deoxyinosine 5'-phosphate + H2O <=> Deoxyinosine + Orthophosphate (R12958, EC 3.1.3.5). Catalysed by 5'/3'-nucleotidase: surE.
  dAMP => Deoxyadenosine. dAMP + H2O <=> Deoxyadenosine + Orthophosphate (R02088, EC 3.1.3.5). Catalysed by 5'/3'-nucleotidase: surE.
